Pathway: Biosynthesis of nucleotide sugars - Lelliottia amnigena
KEGG pathway laz01250
Organism: Lelliottia amnigena (Prokaryotes > Bacteria > Enterobacteria > Lelliottia)
Derived from the reference map by orthology, which does not show that the pathway is active here.
Class: Pathway map

[UDP-MurNAc biosynthesis, Fru-6P => UDP-MurNAc (module M00995, complete in this genome)]
1) D-Fructose 6-phosphate => D-Glucosamine 6-phosphate. L-Glutamine + D-Fructose 6-phosphate <=> L-Glutamate + D-Glucosamine 6-phosphate (R00768, EC 2.6.1.16). Catalysed by glutamine---fructose-6-phosphate transaminase (isomerizing): A8A57_00140.
2) D-Glucosamine 6-phosphate => alpha-D-Glucosamine 1-phosphate. alpha-D-Glucosamine 1-phosphate <=> D-Glucosamine 6-phosphate (R02060, EC 5.4.2.10). Catalysed by phosphoglucosamine mutase: A8A57_18750.
3) alpha-D-Glucosamine 1-phosphate => N-Acetyl-alpha-D-glucosamine 1-phosphate. Acetyl-CoA + alpha-D-Glucosamine 1-phosphate <=> CoA + N-Acetyl-alpha-D-glucosamine 1-phosphate (R05332, EC 2.3.1.157). Catalysed by bifunctional UDP-N-acetylglucosamine pyrophosphorylase / glucosamine-1-phosphate N-acetyltransferase: A8A57_00135.
4) N-Acetyl-alpha-D-glucosamine 1-phosphate => UDP-N-acetyl-alpha-D-glucosamine. UTP + N-Acetyl-alpha-D-glucosamine 1-phosphate <=> Diphosphate + UDP-N-acetyl-alpha-D-glucosamine (R00416, EC 2.7.7.23). Catalysed by bifunctional UDP-N-acetylglucosamine pyrophosphorylase / glucosamine-1-phosphate N-acetyltransferase: A8A57_00135.
5) UDP-N-acetyl-alpha-D-glucosamine => UDP-N-acetyl-3-(1-carboxyvinyl)-D-glucosamine. Phosphoenolpyruvate + UDP-N-acetyl-alpha-D-glucosamine <=> UDP-N-acetyl-3-(1-carboxyvinyl)-D-glucosamine + Orthophosphate (R00660, EC 2.5.1.7). Catalysed by UDP-N-acetylglucosamine 1-carboxyvinyltransferase: A8A57_18835.
6) UDP-N-acetyl-3-(1-carboxyvinyl)-D-glucosamine => UDP-N-acetylmuramate. UDP-N-acetylmuramate + NAD+ <=> UDP-N-acetyl-3-(1-carboxyvinyl)-D-glucosamine + NADH + H+ (R03191, EC 1.3.1.98). Catalysed by UDP-N-acetylmuramate dehydrogenase: A8A57_20525. Alternatively: UDP-N-acetylmuramate + NADP+ <=> UDP-N-acetyl-3-(1-carboxyvinyl)-D-glucosamine + NADPH + H+ (R03192, EC 1.3.1.98). Catalysed by UDP-N-acetylmuramate dehydrogenase: A8A57_20525.

[ADP-LDmanHep biosynthesis, sedoheptulose-7P => ADP-LDmanHep (module M00064, complete in this genome)]
1) Sedoheptulose 7-phosphate <=> D-glycero-beta-D-manno-Heptose 7-phosphate (R05645, EC 5.3.1.28). Catalysed by D-sedoheptulose 7-phosphate isomerase: A8A57_04315.
2) D-glycero-beta-D-manno-Heptose 7-phosphate => D-glycero-beta-D-manno-Heptose 1,7-bisphosphate. ATP + D-glycero-beta-D-manno-Heptose 7-phosphate <=> ADP + D-glycero-beta-D-manno-Heptose 1,7-bisphosphate (R05646, EC 2.7.1.167). Catalysed by D-beta-D-heptose 7-phosphate kinase / D-beta-D-heptose 1-phosphate adenosyltransferase: A8A57_18120.
3) D-glycero-beta-D-manno-Heptose 1,7-bisphosphate => D-glycero-beta-D-manno-Heptose 1-phosphate. D-glycero-beta-D-manno-Heptose 1,7-bisphosphate + H2O <=> D-glycero-beta-D-manno-Heptose 1-phosphate + Orthophosphate (R05647, EC 3.1.3.82). Catalysed by D-glycero-D-manno-heptose 1,7-bisphosphate phosphatase: A8A57_04190.
4) D-glycero-beta-D-manno-Heptose 1-phosphate => ADP-D-glycero-beta-D-manno-heptose. ATP + D-glycero-beta-D-manno-Heptose 1-phosphate <=> Diphosphate + ADP-D-glycero-beta-D-manno-heptose (R05644, EC 2.7.7.70). Catalysed by D-beta-D-heptose 7-phosphate kinase / D-beta-D-heptose 1-phosphate adenosyltransferase: A8A57_18120.
5) ADP-D-glycero-beta-D-manno-heptose <=> ADP-L-glycero-beta-D-manno-heptose (R05176, EC 5.1.3.20). Catalysed by ADP-L-glycero-D-manno-heptose 6-epimerase: A8A57_00725.

[CMP-KDO biosynthesis, ribulose-5P => CMP-KDO (module M00063, complete in this genome)]
1) D-Ribulose 5-phosphate => D-Arabinose 5-phosphate. D-Arabinose 5-phosphate <=> D-Ribulose 5-phosphate (R01530, EC 5.3.1.13). Catalysed by arabinose-5-phosphate isomerase: A8A57_18875.
2) D-Arabinose 5-phosphate => 3-Deoxy-D-manno-octulosonate 8-phosphate. 3-Deoxy-D-manno-octulosonate 8-phosphate + Orthophosphate <=> Phosphoenolpyruvate + D-Arabinose 5-phosphate + H2O (R03254, EC 2.5.1.55). Catalysed by 2-dehydro-3-deoxyphosphooctonate aldolase (KDO 8-P synthase): A8A57_12180.
3) 3-Deoxy-D-manno-octulosonate 8-phosphate => 3-Deoxy-D-manno-octulosonate. 3-Deoxy-D-manno-octulosonate 8-phosphate + H2O <=> 3-Deoxy-D-manno-octulosonate + Orthophosphate (R03350, EC 3.1.3.45). Catalysed by 3-deoxy-D-manno-octulosonate 8-phosphate phosphatase (KDO 8-P phosphatase): A8A57_18880.
4) 3-Deoxy-D-manno-octulosonate => CMP-3-deoxy-D-manno-octulosonate. CTP + 3-Deoxy-D-manno-octulosonate <=> Diphosphate + CMP-3-deoxy-D-manno-octulosonate (R03351, EC 2.7.7.38). Catalysed by 3-deoxy-manno-octulosonate cytidylyltransferase (CMP-KDO synthetase): A8A57_07725.

[dTDP-D-Fuc4NAc biosynthesis, Glc-1P => dTDP-D-Fuc4NAc (module M01025, complete in this genome)]
1) D-Glucose 1-phosphate => dTDP-glucose. dTTP + D-Glucose 1-phosphate <=> Diphosphate + dTDP-glucose (R02328, EC 2.7.7.24). Catalysed by glucose-1-phosphate thymidylyltransferase: A8A57_13790.
2) dTDP-glucose => dTDP-4-oxo-6-deoxy-D-glucose. dTDP-glucose <=> dTDP-4-oxo-6-deoxy-D-glucose + H2O (R06513, EC 4.2.1.46). Catalysed by dTDP-glucose 4,6-dehydratase: A8A57_13795.
3) dTDP-4-oxo-6-deoxy-D-glucose => dTDP-4-amino-4,6-dideoxy-D-galactose. dTDP-4-amino-4,6-dideoxy-D-galactose + 2-Oxoglutarate <=> dTDP-4-oxo-6-deoxy-D-glucose + L-Glutamate (R04438, EC 2.6.1.59). Catalysed by dTDP-4-amino-4,6-dideoxygalactose transaminase: A8A57_20810.
4) dTDP-4-amino-4,6-dideoxy-D-galactose => dTDP-4-acetamido-4,6-dideoxy-alpha-D-galactose. Acetyl-CoA + dTDP-4-amino-4,6-dideoxy-D-galactose <=> CoA + dTDP-4-acetamido-4,6-dideoxy-alpha-D-galactose (R10142, EC 2.3.1.210). Catalysed by dTDP-4-amino-4,6-dideoxy-D-galactose acyltransferase: A8A57_20815.

[UDP-Glc biosynthesis, Glc => UDP-Glc (module M00549, complete in this genome)]
1) alpha-D-Glucose => alpha-D-Glucose 6-phosphate. ATP + alpha-D-Glucose <=> ADP + alpha-D-Glucose 6-phosphate (R01786, EC 2.7.1.2). Catalysed by glucokinase: A8A57_15045.
2) alpha-D-Glucose 6-phosphate => D-Glucose 1-phosphate. D-Glucose 1-phosphate <=> alpha-D-Glucose 6-phosphate (R00959, EC 5.4.2.2). Catalysed by phosphoglucomutase: A8A57_06395.
3) D-Glucose 1-phosphate => UDP-glucose. UTP + D-Glucose 1-phosphate <=> Diphosphate + UDP-glucose (R00289, EC 2.7.7.9). Catalysed by UTP--glucose-1-phosphate uridylyltransferase: A8A57_12020, A8A57_13810.

[GDP-Man biosynthesis, Fru-6P => GDP-Man (module M01000, complete in this genome)]
1) D-Fructose 6-phosphate <=> D-Mannose 6-phosphate. D-Mannose 6-phosphate <=> D-Fructose 6-phosphate (R00772, EC 5.3.1.8). Catalysed by mannose-6-phosphate isomerase: A8A57_09635.
2) D-Mannose 6-phosphate <=> D-Mannose 1-phosphate (R01818, EC 5.4.2.8). Catalysed by phosphomannomutase: A8A57_13745, A8A57_13840.
3) D-Mannose 1-phosphate => GDP-mannose. GTP + D-Mannose 1-phosphate <=> Diphosphate + GDP-mannose (R00885, EC 2.7.7.13). Catalysed by mannose-1-phosphate guanylyltransferase: A8A57_13750, A8A57_13845.

[UDP-Gal biosynthesis, Gal => UDP-Gal (module M00554, complete in this genome)]
1) alpha-D-Galactose => alpha-D-Galactose 1-phosphate. ATP + alpha-D-Galactose <=> ADP + alpha-D-Galactose 1-phosphate (R01092, EC 2.7.1.6). Catalysed by galactokinase: A8A57_06680.
2) alpha-D-Galactose 1-phosphate => UDP-alpha-D-galactose. UDP-glucose + alpha-D-Galactose 1-phosphate <=> D-Glucose 1-phosphate + UDP-alpha-D-galactose (R00955, EC 2.7.7.12). Catalysed by UDPglucose--hexose-1-phosphate uridylyltransferase: A8A57_06685.

[GDP-L-Fuc biosynthesis, GDP-Man => GDP-L-Fuc (module M01016, complete in this genome)]
1) GDP-mannose => GDP-4-dehydro-6-deoxy-D-mannose. GDP-mannose <=> GDP-4-dehydro-6-deoxy-D-mannose + H2O (R00888, EC 4.2.1.47). Catalysed by GDPmannose 4,6-dehydratase: A8A57_13865.
2) GDP-4-dehydro-6-deoxy-D-mannose => GDP-L-fucose. GDP-L-fucose + NADP+ <=> GDP-4-dehydro-6-deoxy-D-mannose + NADPH + H+ (R05692, EC 1.1.1.271). Catalysed by GDP-L-fucose synthase: A8A57_13860.

[UDP-GlcA/GalA biosynthesis, UDP-Glc => UDP-GlcA => UDP-GalA (module M00999, complete in this genome)]
1) UDP-glucose => UDP-glucuronate. UDP-glucose + H2O + 2 NAD+ <=> UDP-glucuronate + 2 NADH + 2 H+ (R00286, EC 1.1.1.22). Catalysed by UDPglucose 6-dehydrogenase: A8A57_13735.
2) UDP-glucuronate <=> UDP-D-galacturonate (R01385, EC 5.1.3.6). Catalysed by UDP-glucuronate 4-epimerase: A8A57_13730.

[UDP-ManNAcA biosynthesis, UDP-GlcNAc => UDP-ManNAcA (module M01014, complete in this genome)]
1) UDP-N-acetyl-alpha-D-glucosamine <=> UDP-N-acetyl-D-mannosamine (R00420, EC 5.1.3.14). Catalysed by UDP-N-acetylglucosamine 2-epimerase (non-hydrolysing): A8A57_20825.
2) UDP-N-acetyl-D-mannosamine => UDP-N-acetyl-D-mannosaminouronate. UDP-N-acetyl-D-mannosamine + 2 NAD+ + H2O <=> UDP-N-acetyl-D-mannosaminouronate + 2 NADH + 2 H+ (R03317, EC 1.1.1.336). Catalysed by UDP-N-acetyl-D-mannosaminuronic acid dehydrogenase: A8A57_20820.

[GDP-DDmanHep biosynthesis, sedoheptulose-7P => GDP-DDmanHep (module M01028, partly present)]
1) Sedoheptulose 7-phosphate <=> D-glycero-alpha-D-manno-Heptose 7-phosphate (R09769, EC 5.3.1.28). Catalysed by D-sedoheptulose 7-phosphate isomerase: A8A57_04315.
2) D-glycero-alpha-D-manno-Heptose 7-phosphate => D-glycero-alpha-D-manno-Heptose 1,7-bisphosphate. Reaction R09770. No gene is listed for this step.
3) D-glycero-alpha-D-manno-Heptose 1,7-bisphosphate => D-glycero-alpha-D-manno-Heptose 1-phosphate. D-glycero-alpha-D-manno-Heptose 1,7-bisphosphate + H2O <=> D-glycero-alpha-D-manno-Heptose 1-phosphate + Orthophosphate (R09771, EC 3.1.3.83). Catalysed by D-glycero-D-manno-heptose 1,7-bisphosphate phosphatase: A8A57_04190.
4) D-glycero-alpha-D-manno-Heptose 1-phosphate => GDP-D-glycero-alpha-D-manno-heptose. Reaction R09772. No gene is listed for this step.

[Further reactions]
dTDP-4-oxo-6-deoxy-D-glucose <=> dTDP-4-dehydro-beta-L-rhamnose (R06514, EC 5.1.3.13). Catalysed by dTDP-4-dehydrorhamnose 3,5-epimerase: A8A57_13785.
1,6-Anhydro-N-acetyl-beta-muramate => N-Acetylmuramic acid 6-phosphate. ATP + 1,6-Anhydro-N-acetyl-beta-muramate + H2O <=> ADP + N-Acetylmuramic acid 6-phosphate (R12755, EC 2.7.1.170). Catalysed by anhydro-N-acetylmuramic acid kinase: A8A57_09515.
UDP-glucose <=> UDP-alpha-D-galactose (R00291, EC 5.1.3.2). Catalysed by UDP-glucose 4-epimerase: A8A57_06690.
D-Glucose 1-phosphate => ADP-glucose. ATP + D-Glucose 1-phosphate <=> Diphosphate + ADP-glucose (R00948, EC 2.7.7.27). Catalysed by glucose-1-phosphate adenylyltransferase: A8A57_19970.
alpha-D-Glucose 6-phosphate <=> D-Fructose 6-phosphate (R13199, EC 5.3.1.9). Catalysed by glucose-6-phosphate isomerase: A8A57_01375.
D-Fructose => D-Fructose 6-phosphate. ATP + D-Fructose <=> ADP + D-Fructose 6-phosphate (R00760, EC 2.7.1.4). Catalysed by fructokinase: A8A57_04575.

[Modules complete in this genome]
CMP-KDO biosynthesis, ribulose-5P => CMP-KDO (M00063)
ADP-LDmanHep biosynthesis, sedoheptulose-7P => ADP-LDmanHep (M00064)
UDP-Glc biosynthesis, Glc => UDP-Glc (M00549)
UDP-Gal biosynthesis, Gal => UDP-Gal (M00554)
UDP-GlcNAc biosynthesis, prokaryotes, Fru-6P => UDP-GlcNAc (M00909)
UDP-MurNAc biosynthesis, Fru-6P => UDP-MurNAc (M00995)
GDP-L-Fuc biosynthesis, GDP-Man => GDP-L-Fuc (M01016)
UDP-GlcA/GalA biosynthesis, UDP-Glc => UDP-GlcA => UDP-GalA (M00999)
UDP-ManNAcA biosynthesis, UDP-GlcNAc => UDP-ManNAcA (M01014)
dTDP-D-Fuc4NAc biosynthesis, Glc-1P => dTDP-D-Fuc4NAc (M01025)
GDP-Man biosynthesis, Fru-6P => GDP-Man (M01000)
